One subsystem of LIHC (SysBioChalmers/EnzymeConstrained_humanModels), a genome-scale metabolic model of Homo sapiens: 5 reactions and 4 genes.

1. HMR_4204, EC 2.7.6.2
   ATP + thiamin → AMP + H+ + thiamin-PP  (cytosol)
   Genes: TPK1 or ENSG00000285075

2. HMR_4206, EC 2.7.6.2
   ATP + thiamin-PP → ADP + thiamin-PPP  (cytosol)
   Genes: TPK1 or ENSG00000285075

3. HMR_4207, EC 3.6.1.28
   H2O + thiamin-PPP → H+ + Pi + thiamin-PP  (cytosol)
   Genes: THTPA

4. HMR_4208, EC 3.6.1.15
   H2O + thiamin-PP → H+ + Pi + thiamin-P  (cytosol)
   Genes: NTPCR

5. HMR_8744
   H2O + thiamin-PP → H+ + Pi + thiamin-P  (mitochondria)
   Genes: NTPCR

Subsystem: Thiamine metabolism